# Alanine, aspartate and glutamate metabolism - Streptococcus equi subsp. equi 4047
KEGG pathway seu00250
Organism: Streptococcus equi subsp. equi 4047 (Prokaryotes > Bacteria > Bacilli > Streptococcus)
Derived from the reference map by orthology, which does not show that the pathway is active here.
Class: Metabolism > Amino acid metabolism

[Reactions]
L-Glutamate <=> Ammonia + 2-Oxoglutarate. L-Glutamate + NADP+ + H2O <=> 2-Oxoglutarate + Ammonia + NADPH + H+ (R00248, EC 1.4.1.4). Catalysed by glutamate dehydrogenase (NADP+): SEQ_1280.
L-Glutamate => L-Glutamine. ATP + L-Glutamate + Ammonia <=> ADP + Orthophosphate + L-Glutamine (R00253, EC 6.3.1.2). Catalysed by glutamine synthetase: SEQ_0351.
L-Glutamine => Ammonia + L-Glutamate. L-Glutamine + H2O <=> L-Glutamate + Ammonia (R00256, EC 6.3.5.5). Catalysed by carbamoyl-phosphate synthase large subunit: SEQ_1313; carbamoyl-phosphate synthase small subunit: SEQ_1314.
L-Glutamine => Carbamoyl phosphate. 2 ATP + L-Glutamine + HCO3- + H2O <=> 2 ADP + Orthophosphate + L-Glutamate + Carbamoyl phosphate (R00575, EC 6.3.5.5). Catalysed by carbamoyl-phosphate synthase large subunit: SEQ_1313; carbamoyl-phosphate synthase small subunit: SEQ_1314.
L-Glutamine => D-Glucosamine 6-phosphate. L-Glutamine + D-Fructose 6-phosphate <=> L-Glutamate + D-Glucosamine 6-phosphate (R00768, EC 2.6.1.16). Catalysed by glutamine---fructose-6-phosphate transaminase (isomerizing): SEQ_1014.
L-Glutamine => 5-Phosphoribosylamine. 5-Phosphoribosylamine + Diphosphate + L-Glutamate <=> L-Glutamine + 5-Phospho-alpha-D-ribose 1-diphosphate + H2O (R01072, EC 2.4.2.14). Catalysed by amidophosphoribosyltransferase: SEQ_0027.
L-Alanine <=> Pyruvate. L-Alanine + 2-Oxoglutarate <=> Pyruvate + L-Glutamate (R00258, EC 2.6.1.2). Catalysed by alanine-synthesizing transaminase: SEQ_0458.
L-Aspartate => L-Asparagine. ATP + L-Aspartate + Ammonia <=> AMP + Diphosphate + L-Asparagine (R00483, EC 6.3.1.1). Catalysed by aspartate--ammonia ligase: SEQ_0603.
L-Asparagine => L-Aspartate. L-Asparagine + H2O <=> L-Aspartate + Ammonia (R00485, EC 3.5.1.1). Catalysed by L-asparaginase: SEQ_0455.
L-Asparagine => 2-Oxosuccinamate. L-Asparagine + 2-Oxo acid <=> 2-Oxosuccinamate + L-Amino acid (R01346, EC 2.6.1.14). Catalysed by asparagine---oxo-acid transaminase: SEQ_0853.
L-Aspartate => N6-(1,2-Dicarboxyethyl)-AMP. GTP + IMP + L-Aspartate <=> GDP + Orthophosphate + N6-(1,2-Dicarboxyethyl)-AMP (R01135, EC 6.3.4.4). Catalysed by adenylosuccinate synthase: SEQ_2113.
N6-(1,2-Dicarboxyethyl)-AMP => Fumarate. N6-(1,2-Dicarboxyethyl)-AMP <=> Fumarate + AMP (R01083, EC 4.3.2.2). Catalysed by adenylosuccinate lyase: SEQ_0037.
L-Aspartate => N-Carbamoyl-L-aspartate. Carbamoyl phosphate + L-Aspartate <=> Orthophosphate + N-Carbamoyl-L-aspartate (R01397, EC 2.1.3.2). Catalysed by aspartate carbamoyltransferase catalytic subunit: SEQ_1315.
